84112.3 (emmamglass/Bacterial_Pathogens_GENRE_Database): Pantothenate and CoA biosynthesis
Organism: Eggerthella lenta
13 reactions and 13 genes.
The model file names no subsystems; reactions are grouped by the subsystem or pathway that their identifiers have in BiGG, VMH, KEGG or MetaCyc, so a group may be only a fragment of its pathway.
The model names genes by KEGG entries, such as ele:Elen_1877. These are probably homologs, not this organism's own genes.

1. Acetolactate Synthase, EC 2.2.1.6
   2 Pyruvate + H+ → ALCTT + CO2  (cytosol)
   Genes: ele:Elen_1877 or ele:Elen_1876

2. 2,3-Dihydroxy-3-Methylbutanoate:Nadp+ Oxidoreductase (Isomerizing), EC 1.1.1.86
   NADPH + H+ + ALCTT ⇌ NADP + 2,3-Dihydroxy-isovalerate  (cytosol)
   Genes: ele:Elen_1875

3. 2,3-Dihydroxy-3-methylbutanoate hydro-lyase, EC 4.2.1.9
   2,3-Dihydroxy-isovalerate → H2O + 3-Methyl-2-oxobutanoate  (cytosol)
   Genes: ele:Elen_1878

4. 3-CH3-2-OXOBUTANOATE-OH-CH3-XFER-RXN, EC 2.1.2.11
   H2O + 3-Methyl-2-oxobutanoate + 5-10-Methylenetetrahydrofolate ⇌ 2-Dehydropantoate + Tetrahydrofolate  (cytosol)
   Genes: euc:EC1_20070

5. ATP:pantothenate 4'-phosphotransferase, EC 2.7.1.33, 2.7.1.34
   Pantetheine + ATP ⇌ Phosphopantetheine + ADP + H+  (cytosol)
   Genes: ele:Elen_1724 or ele:Elen_2865

6. Pantetheine-Phosphate Adenylyltransferase, EC 2.7.7.3
   ATP + Phosphopantetheine → PPi + Dephospho-CoA  (cytosol)
   Genes: ele:Elen_1356

7. Dephospho-CoA nucleotidohydrolase, EC 3.6.1.9
   H2O + Dephospho-CoA ⇌ AMP + 2 H+ + Phosphopantetheine  (cytosol)
   Genes: roo:G5S37_30000

8. Dephospho-Coa Kinase, EC 2.7.1.24
   ATP + Dephospho-CoA → ADP + CoA + H+  (cytosol)
   Genes: ele:Elen_2519

9. ATP:pantothenate 4'-phosphotransferase, EC 2.7.1.33
   PAN + ATP ⇌ 4-phosphopantothenate + ADP + H+  (cytosol)
   Genes: ele:Elen_1724 or ele:Elen_2865

10. (R)-4'-Phosphopantothenate:L-Cysteine Ligase, EC 6.3.2.5
   4-phosphopantothenate + CTP + L-Cysteine → PPi + CMP + 2 H+ + (R)-4'-Phosphopantothenoyl-L-cysteine  (cytosol)
   Genes: ele:Elen_1562

11. ATP:pantothenate 4'-phosphotransferase, EC 2.7.1.33
   N-Pantothenoylcysteine + ATP ⇌ (R)-4'-Phosphopantothenoyl-L-cysteine + ADP + H+  (cytosol)
   Genes: ele:Elen_1724 or ele:Elen_2865

12. N-[(R)-4'-Phosphopantothenoyl]-L-cysteine carboxy-lyase, EC 4.1.1.36
   (R)-4'-Phosphopantothenoyl-L-cysteine + H+ → CO2 + Phosphopantetheine  (cytosol)
   Genes: ele:Elen_1562

13. CoA:apo-[acyl-carrier-protein] pantetheinephosphotransferase, EC 2.7.8.-, 2.7.8.7
   apo-ACP + CoA ⇌ Adenosine 3-5-bisphosphate + ACP  (cytosol)
   Genes: ahg:AHOG_18560 or ele:Elen_2209

Genes: ele:Elen_1877, ele:Elen_1876, ele:Elen_1724, ele:Elen_2865, euc:EC1_20070, ele:Elen_1878, ele:Elen_1875, ele:Elen_1356, ahg:AHOG_18560, ele:Elen_2209, roo:G5S37_30000, ele:Elen_1562, ele:Elen_2519